fatty acid beta-oxidation II (peroxisome) in Vibrio fluvialis
Subsystem of 676.375 (emmamglass/ProbioticsAndWomensHealth), a genome-scale metabolic model of Vibrio fluvialis. It holds 3 reactions and 4 genes.
The model file names no subsystems; reactions are grouped by the subsystem or pathway that their identifiers have in BiGG, VMH, KEGG or MetaCyc, so a group may be only a fragment of its pathway.
Identifiers like bmb:BruAb1_1314 are KEGG genes, often of other species, which seem to stand in for this genome's matching genes.

1. Acyl-Coa Oxidase, EC 1.3.3.6
   Hexanoyl-CoA + O2 => (2E)-Hexenoyl-CoA + H2O2  (cytosol)
   Genes: bmb:BruAb1_1314 or vfl:AL536_15050 or vfl:AL536_09270 or fnu:FN1424

2. Acyl-Coa Oxidase, EC 1.3.3.6
   O2 + Myristoyl-CoA => H2O2 + (2E)-Tetradecenoyl-CoA  (cytosol)
   Genes: vfl:AL536_15050 or vfl:AL536_09270

3. Acyl-Coa Oxidase, EC 1.3.3.6
   O2 + Palmitoyl-CoA => H2O2 + (2E)-Hexadecenoyl-CoA  (cytosol)
   Genes: vfl:AL536_15050 or vfl:AL536_09270

Genes: bmb:BruAb1_1314, vfl:AL536_15050, vfl:AL536_09270, fnu:FN1424